Geraniol degradation in Planctomyces brasiliensis (strain ATCC 49424 / DSM 5305 / JCM 21570 / NBRC 103401 / IFAM 1448)
Subsystem of Path2Models BMID000000140993, a genome-scale metabolic model of Planctomyces brasiliensis (strain ATCC 49424 / DSM 5305 / JCM 21570 / NBRC 103401 / IFAM 1448). It holds 2 reactions and 1 gene.
The model assigns no subsystems; reactions are grouped by the KEGG pathway of their KEGG reaction, so a group may be only a fragment of its pathway. Arrows are two-way because the pipeline did not curate directions.

reaction | equation | compartment | EC | gene rule | PMID
3-hydroxy-5-methylhex-4-enoyl-CoA:NAD+ oxidoreductase | H(+) + NADH(2-) + 5-methyl-3-oxo-4-hexenoyl-CoA ⇌ 3-hydroxy-5-methylhex-4-enoyl-CoA + NAD(+) | intracellular | 1.1.1.35 | Plabr_2886 | -
3-hydroxy-5-methylhex-4-enoyl-CoA hydro-lyase | H2O + (2E)-5-methylhexa-2,4-dienoyl-CoA ⇌ 3-hydroxy-5-methylhex-4-enoyl-CoA | intracellular | 4.2.1.-, 4.2.1.17 | Plabr_2886 | -